One subsystem of BiGGr 300269_12, a genome-scale metabolic model of Shigella sonnei Ss046 (genome 300269.12): 12 reactions and 21 genes.
The model file names no subsystems; reactions are grouped by the subsystem or pathway that their identifiers have in BiGG, VMH, KEGG or MetaCyc, so a group may be only a fragment of its pathway.

1. fumarate reductase, EC 1.3.99.1
   2-demethylmenaquinol-8 + fumarate(2-) → 2-demethylmenaquinone-8 + succinate(2-)  (cytosol)
   Genes: JJOIKOHH_04731 and JJOIKOHH_04730 and JJOIKOHH_04732 and JJOIKOHH_04733

2. succinyl-CoA synthetase (ADP-forming), EC 6.2.1.5
   ATP(4-) + coenzyme A(4-) + succinate(2-) ⇌ ADP(3-) + phosphate + succinyl-CoA(5-)  (cytosol)
   Genes: JJOIKOHH_00707 and JJOIKOHH_00706

3. fumarase, EC 4.2.1.2
   fumarate(2-) + H2O ⇌ (S)-malate(2-)  (cytosol)
   Genes: JJOIKOHH_01666 or JJOIKOHH_04686 or JJOIKOHH_01667

4. Malate dehydrogenase (menaquinone 8 as acceptor)
   (S)-malate(2-) + menaquinone-8 → menaquinol-8 + oxaloacetate(2-)  (cytosol)
   Genes: JJOIKOHH_02477

5. fumarate reductase
   fumarate(2-) + menaquinol-8 → menaquinone-8 + succinate(2-)  (cytosol)
   Genes: JJOIKOHH_04731 and JJOIKOHH_04730 and JJOIKOHH_04732 and JJOIKOHH_04733

6. citrate synthase, EC 2.3.3.1, 2.3.3.16, 2.3.3.3
   acetyl-CoA(4-) + H2O + oxaloacetate(2-) → citrate(3-) + coenzyme A(4-) + hydron  (cytosol)
   Genes: JJOIKOHH_00698

7. Citrate lyase, EC 4.1.3.6
   citrate(3-) → acetate + oxaloacetate(2-)  (cytosol)
   Genes: JJOIKOHH_00594 and JJOIKOHH_00597 and JJOIKOHH_00596 and JJOIKOHH_00595

8. 2-Oxogluterate dehydrogenase, EC 1.2.1.52, 1.2.4.2, 1.8.1.4
   2-oxoglutarate(2-) + coenzyme A(4-) + NAD(1-) → CO2 + NADH(2-) + succinyl-CoA(5-)  (cytosol)
   Genes: JJOIKOHH_00705 and JJOIKOHH_00127 and JJOIKOHH_00704

9. Malate dehydrogenase (ubiquinone 8 as acceptor)
   (S)-malate(2-) + ubiquinone-8 → oxaloacetate(2-) + ubiquinol-8  (cytosol)
   Genes: JJOIKOHH_02477

10. malate oxidase, EC 1.1.5.4
   (S)-malate(2-) + dioxygen → hydrogen peroxide + oxaloacetate(2-)  (cytosol)

11. aconitase (half-reaction B, Isocitrate hydro-lyase), EC 4.2.1.3
   cis-aconitate(3-) + H2O ⇌ isocitrate(3-)  (cytosol)
   Genes: JJOIKOHH_00129 or JJOIKOHH_02020

12. isocitrate dehydrogenase (NADP), EC 1.1.1.42
   isocitrate(3-) + NADP(3-) ⇌ 2-oxoglutarate(2-) + CO2 + NADPH(4-)  (cytosol)
   Genes: JJOIKOHH_01235

Genes: JJOIKOHH_00698, JJOIKOHH_01235, JJOIKOHH_04731, JJOIKOHH_04730, JJOIKOHH_04732, JJOIKOHH_04733, JJOIKOHH_01666, JJOIKOHH_04686, JJOIKOHH_01667, JJOIKOHH_00594, JJOIKOHH_00597, JJOIKOHH_00596, JJOIKOHH_00595, JJOIKOHH_00705, JJOIKOHH_00127, JJOIKOHH_00704, JJOIKOHH_02477, JJOIKOHH_00707, JJOIKOHH_00706, JJOIKOHH_00129, JJOIKOHH_02020

Subsystem: Citric Acid Cycle